One subsystem of pruned_model (marichards/methanococcus), a genome-scale metabolic model of an organism or community that the file does not name: 10 reactions and 5 genes.
The model file names no subsystems; reactions are grouped by the subsystem or pathway that their identifiers have in BiGG, VMH, KEGG or MetaCyc, so a group may be only a fragment of its pathway.

1. Hexaprenyl-pyrophosphate-synthase, EC 2.5.1.83
   3 PPi + all-trans-Hexaprenyl_diphosphate -> 3 Isopentenyldiphosphate + Farnesyldiphosphate  (cytosol)
   Genes: unknown gene

2. trans,trans-Farnesyl-diphosphate:isopentenyl-diphosphate, EC 2.5.1.29
   Isopentenyldiphosphate + Farnesyldiphosphate -> PPi + Geranylgeranyl_diphosphate  (cytosol)
   Genes: fig|267377.1.peg.45

3. Geranyl-diphosphate:isopentenyl-diphosphate geranyltrans-transferase, EC 2.5.1.10
   Isopentenyldiphosphate + Geranyldiphosphate <-> PPi + Farnesyldiphosphate  (cytosol)
   Genes: fig|267377.1.peg.45 and unknown gene and fig|267377.1.peg.45 and fig|267377.1.peg.45

4. di-trans,poly-cis-Decaprenyl-diphosphate:isopentenyl-diphosphate, EC 2.5.1.31
   7 Isopentenyldiphosphate + trans_trans_cis-Geranylgeranyl_diphosphate -> 7 PPi + Bactoprenyl_diphosphate  (cytosol)
   Genes: fig|267377.1.peg.1345

5. Isopentenyl-diphosphate delta3-delta2-isomerase, EC 5.3.3.2
   Isopentenyldiphosphate <-> DMAPP  (cytosol)
   Genes: fig|267377.1.peg.43

6. Dimethylallyl-diphosphate:isopentenyl-diphosphate, EC 2.5.1.1
   Isopentenyldiphosphate + DMAPP <-> PPi + Geranyldiphosphate  (cytosol)
   Genes: fig|267377.1.peg.45 and unknown gene and fig|267377.1.peg.45 and fig|267377.1.peg.45

7. (R)-Mevalonate:NADP+ oxidoreductase (CoA acylating), EC 1.1.1.34
   2 H + 2 NADPH + HMG-CoA -> CoA + 2 NADP + Mevalonic_acid  (cytosol)
   Genes: fig|267377.1.peg.87

8. ATP:(R)-mevalonate 5-phosphotransferase, EC 2.7.1.36
   ATP + Mevalonic_acid <-> ADP + 5-phosphomevalonate  (cytosol)
   Genes: fig|267377.1.peg.1335

9. ATP:(R)-5-phosphomevalonate phosphotransferase, EC 2.7.4.2
   ATP + 5-phosphomevalonate -> ADP + 5-diphosphomevalonate  (cytosol)
   Genes: fig|267377.1.peg.1335

10. ATP:(R)-5-diphosphomevalonate carboxy-lyase (dehydrating), EC 4.1.1.33
   ATP + 5-diphosphomevalonate -> CO2 + Phosphate + ADP + Isopentenyldiphosphate  (cytosol)
   Genes: unknown gene

Subsystem: Terpenoid backbone biosynthesis